A KEGG organism pathway
Organism: Alteromonas macleodii Balearic Sea AD45 (Prokaryotes > Bacteria > other Gammaproteobacteria > Alteromonas)
Derived from the reference map by orthology, which does not show that the pathway is active here.

Reaction sequence 1:
(1) D-Galactose <=> alpha-D-Galactose (R10619, EC 5.1.3.3). Catalysed by aldose 1-epimerase: AMBAS45_00920.
(2) alpha-D-Galactose => alpha-D-Galactose 1-phosphate. ATP + alpha-D-Galactose <=> ADP + alpha-D-Galactose 1-phosphate (R01092, EC 2.7.1.6). Catalysed by galactokinase: AMBAS45_00930.
(3) alpha-D-Galactose 1-phosphate + UDP-glucose <=> UDP-alpha-D-galactose + D-Glucose 1-phosphate. UDP-glucose + alpha-D-Galactose 1-phosphate <=> D-Glucose 1-phosphate + UDP-alpha-D-galactose (R00955, EC 2.7.7.12). Catalysed by UDPglucose--hexose-1-phosphate uridylyltransferase: AMBAS45_00925.
(4) UDP-alpha-D-galactose <=> UDP-glucose. UDP-glucose <=> UDP-alpha-D-galactose (R00291, EC 5.1.3.2). Catalysed by UDP-glucose 4-epimerase: AMBAS45_04555.

Further reactions:
D-Tagatose 6-phosphate <=> D-Tagatose 1,6-bisphosphate. D-Tagatose 6-phosphate + ATP <=> D-Tagatose 1,6-bisphosphate + ADP (R03236, EC 2.7.1.11). Catalysed by 6-phosphofructokinase 1: AMBAS45_09875.
D-Tagatose 6-phosphate <=> D-Tagatose 1,6-bisphosphate. CTP + D-Tagatose 6-phosphate <=> CDP + D-Tagatose 1,6-bisphosphate (R03237, EC 2.7.1.11). Catalysed by 6-phosphofructokinase 1: AMBAS45_09875.
D-Tagatose 6-phosphate <=> D-Tagatose 1,6-bisphosphate. UTP + D-Tagatose 6-phosphate <=> UDP + D-Tagatose 1,6-bisphosphate (R03238, EC 2.7.1.11). Catalysed by 6-phosphofructokinase 1: AMBAS45_09875.
D-Tagatose 6-phosphate <=> D-Tagatose 1,6-bisphosphate. ITP + D-Tagatose 6-phosphate <=> IDP + D-Tagatose 1,6-bisphosphate (R03239, EC 2.7.1.11). Catalysed by 6-phosphofructokinase 1: AMBAS45_09875.
Lactose => alpha-D-Glucose + D-Galactose. Lactose + H2O <=> alpha-D-Glucose + D-Galactose (R01678, EC 3.2.1.23). Catalysed by beta-galactosidase: lacZ (AMBAS45_01150).
alpha-D-Glucose <=> alpha-D-Glucose 6-phosphate. ATP + alpha-D-Glucose <=> ADP + alpha-D-Glucose 6-phosphate (R01786, EC 2.7.1.2). Catalysed by glucokinase: AMBAS45_11800.
Galactan => D-Galactose. Galactan + H2O <=> D-Galactose + Galactan (R01105, EC 3.2.1.23). Catalysed by beta-galactosidase: lacZ.
alpha-D-Galactosyl-(1->3)-1D-myo-inositol <=> D-Galactose + myo-Inositol. alpha-D-Galactosyl-(1->3)-1D-myo-inositol + H2O <=> myo-Inositol + D-Galactose (R01194, EC 3.2.1.22). Catalysed by alpha-galactosidase: AMBAS45_00960.
Raffinose => Sucrose. Raffinose + H2O <=> D-Galactose + Sucrose (R01103, EC 3.2.1.22). Catalysed by alpha-galactosidase: AMBAS45_00960.
Melibiose => D-Galactose + D-Glucose. Melibiose + H2O <=> D-Galactose + D-Glucose (R01101, EC 3.2.1.22). Catalysed by alpha-galactosidase: AMBAS45_00960.
Stachyose => D-Galactose + Raffinose. Stachyose + H2O <=> Raffinose + D-Galactose (R03634, EC 3.2.1.22). Catalysed by alpha-galactosidase: AMBAS45_00960.
D-Gal alpha 1->6D-Gal alpha 1->6D-Glucose => Melibiose + D-Galactose. D-Gal alpha 1->6D-Gal alpha 1->6D-Glucose + H2O <=> D-Galactose + Melibiose (R05549, EC 3.2.1.22). Catalysed by alpha-galactosidase: AMBAS45_00960.
D-Glucose 1-phosphate <=> UDP-glucose. UTP + D-Glucose 1-phosphate <=> Diphosphate + UDP-glucose (R00289, EC 2.7.7.9). Catalysed by UTP--glucose-1-phosphate uridylyltransferase: AMBAS45_04610.
D-Glucose 1-phosphate <=> alpha-D-Glucose 6-phosphate (R00959, EC 5.4.2.2). Catalysed by phosphoglucomutase: AMBAS45_07305.
3-beta-D-Galactosyl-sn-glycerol <=> Glycerol + D-Galactose. 3-beta-D-Galactosyl-sn-glycerol + H2O <=> D-Galactose + Glycerol (R01104, EC 3.2.1.22). Catalysed by alpha-galactosidase: AMBAS45_00960.
Epimelibiose <=> D-Mannose + D-Galactose. Epimelibiose + H2O <=> D-Mannose + D-Galactose (R01329, EC 3.2.1.22). Catalysed by alpha-galactosidase: AMBAS45_00960.
Melibiitol <=> D-Sorbitol + D-Galactose. Melibiitol + H2O <=> D-Sorbitol + D-Galactose (R02926, EC 3.2.1.22). Catalysed by alpha-galactosidase: AMBAS45_00960.

This pathway is Galactose metabolism - Alteromonas macleodii Balearic Sea AD45.
KEGG pathway amb00052
Class: Metabolism > Carbohydrate metabolism

Modules complete in this genome:
Galactose degradation, Leloir pathway, galactose => alpha-D-glucose-1P (M00632)
UDP-Gal biosynthesis, Gal => UDP-Gal (M00554)
